A KEGG organism pathway
Organism: Streptomyces vietnamensis (Prokaryotes > Bacteria > Actinomycetota > Streptomyces)
Projected from a reference pathway through KEGG orthologs, so not all of it need apply to this organism.

Reaction sequence 1:
1) beta-D-Glucose 6-phosphate => D-Glucono-1,5-lactone 6-phosphate. beta-D-Glucose 6-phosphate + NADP+ <=> D-Glucono-1,5-lactone 6-phosphate + NADPH + H+ (R02736, EC 1.1.1.363, 1.1.1.49). Catalysed by glucose-6-phosphate 1-dehydrogenase: SVTN_09295. Alternatively: beta-D-Glucose 6-phosphate + NAD+ <=> D-Glucono-1,5-lactone 6-phosphate + NADH + H+ (R10907, EC 1.1.1.363). Catalysed by glucose-6-phosphate 1-dehydrogenase: SVTN_09295.
2) D-Glucono-1,5-lactone 6-phosphate => 6-Phospho-D-gluconate. D-Glucono-1,5-lactone 6-phosphate + H2O <=> 6-Phospho-D-gluconate (R02035, EC 3.1.1.31). Catalysed by 6-phosphogluconolactonase: SVTN_09305.
3) 6-Phospho-D-gluconate => D-Ribulose 5-phosphate. 6-Phospho-D-gluconate + NADP+ <=> D-Ribulose 5-phosphate + CO2 + NADPH + H+ (R01528, EC 1.1.1.44). Catalysed by 6-phosphogluconate dehydrogenase: SVTN_18945. Alternatively: 6-Phospho-D-gluconate + NAD+ <=> D-Ribulose 5-phosphate + CO2 + NADH + H+ (R10221, EC 1.1.1.343). Catalysed by 6-phosphogluconate dehydrogenase: SVTN_18945.
4) D-Ribulose 5-phosphate <=> D-Xylulose 5-phosphate (R01529, EC 5.1.3.1). Catalysed by ribulose-phosphate 3-epimerase: SVTN_06710.
5) From the product of step 3: D-Ribulose 5-phosphate <=> D-Ribose 5-phosphate. D-Ribose 5-phosphate <=> D-Ribulose 5-phosphate (R01056, EC 5.3.1.6). Catalysed by ribose 5-phosphate isomerase B: SVTN_13005.
6) D-Ribose 5-phosphate + D-Xylulose 5-phosphate <=> Sedoheptulose 7-phosphate + D-Glyceraldehyde 3-phosphate. Sedoheptulose 7-phosphate + D-Glyceraldehyde 3-phosphate <=> D-Ribose 5-phosphate + D-Xylulose 5-phosphate (R01641, EC 2.2.1.1). Catalysed by transketolase: SVTN_09285, SVTN_32565.
7) Sedoheptulose 7-phosphate + D-Glyceraldehyde 3-phosphate <=> D-Erythrose 4-phosphate + D-Fructose 6-phosphate (R08575, EC 2.2.1.2). Catalysed by transaldolase: SVTN_09290.
8) D-Erythrose 4-phosphate + D-Xylulose 5-phosphate <=> D-Fructose 6-phosphate + D-Glyceraldehyde 3-phosphate. D-Fructose 6-phosphate + D-Glyceraldehyde 3-phosphate <=> D-Erythrose 4-phosphate + D-Xylulose 5-phosphate (R01067, EC 2.2.1.1). Catalysed by transketolase: SVTN_09285, SVTN_32565.
9) D-Fructose 6-phosphate <=> alpha-D-Glucose 6-phosphate. alpha-D-Glucose 6-phosphate <=> D-Fructose 6-phosphate (R13199, EC 5.3.1.9). Catalysed by glucose-6-phosphate isomerase: SVTN_09320.
10) alpha-D-Glucose 6-phosphate <=> beta-D-Glucose 6-phosphate (R02739, EC 5.3.1.9). Catalysed by glucose-6-phosphate isomerase: SVTN_09320.

Reaction sequence 2:
1) alpha-D-Glucose => alpha-D-Glucose 6-phosphate. ATP + alpha-D-Glucose <=> ADP + alpha-D-Glucose 6-phosphate (R01786, EC 2.7.1.2). Catalysed by glucokinase: SVTN_04935, SVTN_10335, SVTN_20910, SVTN_30500. Alternatively: Polyphosphate + alpha-D-Glucose <=> Polyphosphate + alpha-D-Glucose 6-phosphate (R02189, EC 2.7.1.63). Catalysed by polyphosphate glucokinase: SVTN_24565.
2) alpha-D-Glucose 6-phosphate <=> D-Fructose 6-phosphate. Reaction R13199 (SVTN_09320), as in step 9 of reaction sequence 1.
3) D-Fructose 6-phosphate => D-Fructose 1,6-bisphosphate. ATP + D-Fructose 6-phosphate <=> ADP + D-Fructose 1,6-bisphosphate (R00756, EC 2.7.1.11). Catalysed by ATP-dependent phosphofructokinase / diphosphate-dependent phosphofructokinase: SVTN_05520, SVTN_26150.
4) D-Fructose 1,6-bisphosphate <=> Glycerone phosphate + D-Glyceraldehyde 3-phosphate (R01068, EC 4.1.2.13). Catalysed by fructose-bisphosphate aldolase, class II: SVTN_17685, SVTN_38360.
5) Glycerone phosphate <=> D-Glyceraldehyde 3-phosphate. D-Glyceraldehyde 3-phosphate <=> Glycerone phosphate (R01015, EC 5.3.1.1). Catalysed by triosephosphate isomerase (TIM): SVTN_09345.
6) D-Glyceraldehyde 3-phosphate <=> 3-Phospho-D-glyceroyl phosphate. D-Glyceraldehyde 3-phosphate + Orthophosphate + NAD+ <=> 3-Phospho-D-glyceroyl phosphate + NADH + H+ (R01061, EC 1.2.1.12). Catalysed by glyceraldehyde 3-phosphate dehydrogenase (phosphorylating): SVTN_04145, SVTN_09355, SVTN_38405.
7) 3-Phospho-D-glyceroyl phosphate <=> 3-Phospho-D-glycerate. ATP + 3-Phospho-D-glycerate <=> ADP + 3-Phospho-D-glyceroyl phosphate (R01512, EC 2.7.2.3). Catalysed by phosphoglycerate kinase: pgk (SVTN_09350).
8) 3-Phospho-D-glycerate <=> 2-Phospho-D-glycerate. 2-Phospho-D-glycerate <=> 3-Phospho-D-glycerate (R01518, EC 5.4.2.11). Catalysed by 2,3-bisphosphoglycerate-dependent phosphoglycerate mutase: SVTN_20675.
9) 2-Phospho-D-glycerate <=> Phosphoenolpyruvate. 2-Phospho-D-glycerate <=> Phosphoenolpyruvate + H2O (R00658, EC 4.2.1.11). Catalysed by enolase 1/2/3: eno (SVTN_15115), eno (SVTN_35730).
10) Phosphoenolpyruvate => Pyruvate. ATP + Pyruvate <=> ADP + Phosphoenolpyruvate (R00200, EC 2.7.1.40). Catalysed by pyruvate kinase: SVTN_09665, SVTN_26135.

Reaction sequence 3:
1) Acetyl-CoA + Oxaloacetate <=> Citrate. Citrate + CoA <=> Acetyl-CoA + H2O + Oxaloacetate (R00351, EC 2.3.3.1). Catalysed by citrate synthase: SVTN_13570, SVTN_21825.
2) Citrate => Isocitrate. Citrate <=> cis-Aconitate + H2O (R01325, EC 4.2.1.3). Catalysed by aconitate hydratase: acnA (SVTN_29095). Then: Isocitrate <=> cis-Aconitate + H2O (R01900, EC 4.2.1.3). Catalysed by aconitate hydratase: acnA. Alternatively: Citrate <=> Isocitrate (R01324, EC 4.2.1.3). Catalysed by aconitate hydratase: acnA.
3) Isocitrate => 2-Oxoglutarate. Isocitrate + NADP+ <=> Oxalosuccinate + NADPH + H+ (R01899, EC 1.1.1.42). Catalysed by isocitrate dehydrogenase: SVTN_04075. Then: Oxalosuccinate <=> 2-Oxoglutarate + CO2 (R00268, EC 1.1.1.42). Catalysed by isocitrate dehydrogenase: SVTN_04075. Alternatively: Isocitrate + NADP+ <=> 2-Oxoglutarate + CO2 + NADPH + H+ (R00267, EC 1.1.1.42). Catalysed by isocitrate dehydrogenase: SVTN_04075.
4) 2-Oxoglutarate + Enzyme N6-(lipoyl)lysine => [Dihydrolipoyllysine-residue succinyltransferase] S-succinyldihydrolipoyllysine. 2-Oxoglutarate + Thiamin diphosphate <=> 3-Carboxy-1-hydroxypropyl-ThPP + CO2 (R00621, EC 1.2.4.2). Catalysed by multifunctional 2-oxoglutarate metabolism enzyme: kgd (SVTN_25630). Then: 3-Carboxy-1-hydroxypropyl-ThPP + Enzyme N6-(lipoyl)lysine <=> [Dihydrolipoyllysine-residue succinyltransferase] S-succinyldihydrolipoyllysine + Thiamin diphosphate (R03316, EC 1.2.4.2). Catalysed by multifunctional 2-oxoglutarate metabolism enzyme: kgd. Alternatively: 2-Oxoglutarate + Enzyme N6-(lipoyl)lysine <=> [Dihydrolipoyllysine-residue succinyltransferase] S-succinyldihydrolipoyllysine + CO2 (R01700, EC 1.2.4.2). Catalysed by multifunctional 2-oxoglutarate metabolism enzyme: kgd.
5) [Dihydrolipoyllysine-residue succinyltransferase] S-succinyldihydrolipoyllysine => Succinyl-CoA + Enzyme N6-(dihydrolipoyl)lysine. Succinyl-CoA + Enzyme N6-(dihydrolipoyl)lysine <=> CoA + [Dihydrolipoyllysine-residue succinyltransferase] S-succinyldihydrolipoyllysine (R02570, EC 2.3.1.61). Catalysed by multifunctional 2-oxoglutarate metabolism enzyme: kgd.
6) Enzyme N6-(dihydrolipoyl)lysine => Enzyme N6-(lipoyl)lysine. Enzyme N6-(dihydrolipoyl)lysine + NAD+ <=> Enzyme N6-(lipoyl)lysine + NADH + H+ (R07618, EC 1.8.1.4). Catalysed by dihydrolipoyl dehydrogenase: SVTN_10600, SVTN_19360.
Alternative to steps 4-5: 2-Oxoglutarate <=> Succinyl-CoA. 2 Reduced ferredoxin + Succinyl-CoA + CO2 + 2 H+ <=> 2 Oxidized ferredoxin + 2-Oxoglutarate + CoA (R01197, EC 1.2.7.11, 1.2.7.3). Catalysed by 2-oxoglutarate/2-oxoacid ferredoxin oxidoreductase subunit alpha: SVTN_22435, SVTN_28705; 2-oxoglutarate/2-oxoacid ferredoxin oxidoreductase subunit beta: SVTN_22430, SVTN_28700.
7) Succinyl-CoA <=> Succinate. ATP + Succinate + CoA <=> ADP + Orthophosphate + Succinyl-CoA (R00405, EC 6.2.1.5). Catalysed by succinyl-CoA synthetase alpha subunit: SVTN_23350; succinyl-CoA synthetase beta subunit: SVTN_23345.
8) Succinate <=> Fumarate. Quinone + Succinate <=> Hydroquinone + Fumarate (R02164, EC 1.3.5.1). Catalysed by succinate dehydrogenase flavoprotein subunit: SVTN_23560, sdhA (SVTN_24705), sdhA (SVTN_33355); succinate dehydrogenase iron-sulfur subunit: SVTN_23555, SVTN_24700, SVTN_33360; succinate dehydrogenase cytochrome b subunit: SVTN_23570, SVTN_33350; succinate dehydrogenase membrane anchor subunit: SVTN_23565.
9) Fumarate <=> (S)-Malate. (S)-Malate <=> Fumarate + H2O (R01082, EC 4.2.1.2). Catalysed by fumarate hydratase, class I: SVTN_24515; fumarate hydratase, class II: aspA (SVTN_24495).
10) (S)-Malate <=> Oxaloacetate. (S)-Malate + NAD+ <=> Oxaloacetate + NADH + H+ (R00342, EC 1.1.1.37). Catalysed by malate dehydrogenase: SVTN_23400.

Reaction sequence 4:
1) Glycine + Lipoylprotein <=> [Protein]-S8-aminomethyldihydrolipoyllysine + CO2 (R03425, EC 1.4.4.2). Catalysed by glycine cleavage system P protein (glycine dehydrogenase): SVTN_06220.
2) [Protein]-S8-aminomethyldihydrolipoyllysine + Tetrahydrofolate <=> Dihydrolipoylprotein + 5,10-Methylenetetrahydrofolate + Ammonia (R04125, EC 2.1.2.10). Catalysed by glycine cleavage system T protein (aminomethyltransferase): SVTN_26490.
3) Dihydrolipoylprotein => Lipoylprotein. Dihydrolipoylprotein + NAD+ <=> Lipoylprotein + NADH + H+ (R03815, EC 1.8.1.4). Catalysed by dihydrolipoyl dehydrogenase: SVTN_10600, SVTN_19360.
4) From the substrate of step 2: Glycine + Tetrahydrofolate => Ammonia + 5,10-Methylenetetrahydrofolate. Glycine + Tetrahydrofolate + NAD+ <=> 5,10-Methylenetetrahydrofolate + Ammonia + CO2 + NADH + H+ (R01221, EC 1.4.1.27). Catalysed by glycine cleavage system P protein (glycine dehydrogenase): SVTN_06220; dihydrolipoyl dehydrogenase: SVTN_10600, SVTN_19360; glycine cleavage system T protein (aminomethyltransferase): SVTN_26490; glycine cleavage system H protein: SVTN_18305, SVTN_26485.

Reaction sequence 5:
1) 3-Phospho-D-glycerate => 3-Phosphonooxypyruvate. 3-Phospho-D-glycerate + NAD+ <=> 3-Phosphonooxypyruvate + NADH + H+ (R01513, EC 1.1.1.95). Catalysed by D-3-phosphoglycerate dehydrogenase / 2-oxoglutarate reductase: SVTN_26680.
2) 3-Phosphonooxypyruvate => O-Phospho-L-serine. O-Phospho-L-serine + 2-Oxoglutarate <=> 3-Phosphonooxypyruvate + L-Glutamate (R04173, EC 2.6.1.52). Catalysed by phosphoserine aminotransferase: SVTN_21630.
3) O-Phospho-L-serine => L-Serine. O-Phospho-L-serine + H2O <=> L-Serine + Orthophosphate (R00582, EC 3.1.3.3). Catalysed by phosphoserine phosphatase: SVTN_08695, SVTN_19145.

Reaction sequence 6:
1) Propanoyl-CoA => (S)-Methylmalonyl-CoA. ATP + Propanoyl-CoA + HCO3- <=> ADP + Orthophosphate + (S)-Methylmalonyl-CoA (R01859, EC 6.4.1.3). Catalysed by acetyl-CoA/propionyl-CoA/long-chain acyl-CoA carboxylase, biotin carboxylase, biotin carboxyl carrier protein: SVTN_23855, SVTN_28585; propionyl-CoA/long-chain acyl-CoA carboxylase carboxyl transferase subunit: SVTN_23885; acyl-CoA carboxylase epsilon subunit: SVTN_23880.
2) (S)-Methylmalonyl-CoA => (R)-Methylmalonyl-CoA. (R)-Methylmalonyl-CoA <=> (S)-Methylmalonyl-CoA (R02765, EC 5.1.99.1). Catalysed by methylmalonyl-CoA/ethylmalonyl-CoA epimerase: SVTN_26035.
3) (R)-Methylmalonyl-CoA <=> Succinyl-CoA (R00833, EC 5.4.99.2). Catalysed by methylmalonyl-CoA mutase: SVTN_32755, SVTN_32760; methylmalonyl-CoA mutase, N-terminal domain: SVTN_03330, SVTN_23620.

Reaction sequence 7:
1) Acetyl-CoA <=> Acetyl phosphate. Acetyl-CoA + Orthophosphate <=> CoA + Acetyl phosphate (R00230, EC 2.3.1.8). Catalysed by phosphate acetyltransferase: SVTN_26145.
2) Acetyl phosphate <=> Acetate. ATP + Acetate <=> ADP + Acetyl phosphate (R00315, EC 2.7.2.1). Catalysed by acetate kinase: SVTN_26140.

Reaction sequence 8 (genes listed for only part of it):
1) CO2 + D-Ribulose 1,5-bisphosphate => 3-Phospho-D-glycerate. Reaction R00024. No gene is listed for this step.
2) 3-Phospho-D-glycerate <=> 3-Phospho-D-glyceroyl phosphate. Reaction R01512 (pgk), as in step 7 of reaction sequence 2.
3) 3-Phospho-D-glyceroyl phosphate <=> D-Glyceraldehyde 3-phosphate. Reaction R01061 (SVTN_04145, SVTN_09355, SVTN_38405), as in step 6 of reaction sequence 2.
4) D-Glyceraldehyde 3-phosphate <=> Glycerone phosphate. Reaction R01015 (SVTN_09345), as in step 5 of reaction sequence 2.
5) D-Glyceraldehyde 3-phosphate + Glycerone phosphate <=> D-Fructose 1,6-bisphosphate. Reaction R01068 (SVTN_17685, SVTN_38360), as in step 4 of reaction sequence 2.
6) D-Fructose 1,6-bisphosphate => D-Fructose 6-phosphate. D-Fructose 1,6-bisphosphate + H2O <=> D-Fructose 6-phosphate + Orthophosphate (R00762, EC 3.1.3.11). Catalysed by fructose-1,6-bisphosphatase II: SVTN_24530.
7) D-Fructose 6-phosphate + D-Glyceraldehyde 3-phosphate <=> D-Erythrose 4-phosphate + D-Xylulose 5-phosphate. Reaction R01067 (SVTN_09285, SVTN_32565), as in step 8 of reaction sequence 1.
8) D-Erythrose 4-phosphate + Glycerone phosphate => Sedoheptulose 1,7-bisphosphate. Sedoheptulose 1,7-bisphosphate <=> Glycerone phosphate + D-Erythrose 4-phosphate (R01829, EC 4.1.2.13). Catalysed by fructose-bisphosphate aldolase, class II: SVTN_17685, SVTN_38360.
9) From the product of step 7: D-Erythrose 4-phosphate + D-Fructose 6-phosphate <=> Sedoheptulose 7-phosphate + D-Glyceraldehyde 3-phosphate. Reaction R08575 (SVTN_09290), as in step 7 of reaction sequence 1.
10) From the product of step 8: Sedoheptulose 1,7-bisphosphate => Sedoheptulose 7-phosphate. Reaction R01845. No gene is listed for this step.
11) Sedoheptulose 7-phosphate + D-Glyceraldehyde 3-phosphate <=> D-Ribose 5-phosphate + D-Xylulose 5-phosphate. Reaction R01641 (SVTN_09285, SVTN_32565), as in step 6 of reaction sequence 1.
12) D-Ribose 5-phosphate <=> D-Ribulose 5-phosphate. Reaction R01056 (SVTN_13005), as in step 5 of reaction sequence 1.
13) From the product of step 11: D-Xylulose 5-phosphate <=> D-Ribulose 5-phosphate. Reaction R01529 (SVTN_06710), as in step 4 of reaction sequence 1.
14) D-Ribulose 5-phosphate => D-Ribulose 1,5-bisphosphate. Reaction R01523. No gene is listed for this step.

Reaction sequence 9 (genes listed for only part of it):
1) Acetyl-CoA <=> Pyruvate. 2 Reduced ferredoxin + Acetyl-CoA + CO2 + 2 H+ <=> 2 Oxidized ferredoxin + Pyruvate + CoA (R01196, EC 1.2.7.11). Catalysed by 2-oxoglutarate/2-oxoacid ferredoxin oxidoreductase subunit alpha: SVTN_22435, SVTN_28705; 2-oxoglutarate/2-oxoacid ferredoxin oxidoreductase subunit beta: SVTN_22430, SVTN_28700.
2) Pyruvate => Phosphoenolpyruvate. ATP + Pyruvate + Orthophosphate <=> AMP + Phosphoenolpyruvate + Diphosphate (R00206, EC 2.7.9.1). Catalysed by pyruvate, orthophosphate dikinase: SVTN_12360.
3) Phosphoenolpyruvate => Oxaloacetate. Orthophosphate + Oxaloacetate <=> H2O + Phosphoenolpyruvate + CO2 (R00345, EC 4.1.1.31). Catalysed by phosphoenolpyruvate carboxylase: SVTN_15475.
4) Oxaloacetate <=> (S)-Malate. Reaction R00342 (SVTN_23400), as in step 10 of reaction sequence 3.
5) (S)-Malate <=> Fumarate. Reaction R01082 (SVTN_24515, aspA), as in step 9 of reaction sequence 3.
6) Fumarate <=> Succinate. Reaction R02164 (SVTN_23560, sdhA, SVTN_23555, SVTN_24700, SVTN_33360, SVTN_23570, SVTN_33350, SVTN_23565), as in step 8 of reaction sequence 3.
7) Succinate <=> Succinyl-CoA. Reaction R00405 (SVTN_23350, SVTN_23345), as in step 7 of reaction sequence 3.
8) Succinyl-CoA <=> 2-Oxoglutarate. Reaction R01197 (SVTN_22435, SVTN_28705, SVTN_22430, SVTN_28700), as in the alternative to steps 4-5 of reaction sequence 3.
9) 2-Oxoglutarate <=> Isocitrate. Reaction R00267 (SVTN_04075), as in step 3 of reaction sequence 3.
10) Isocitrate => cis-Aconitate. Reaction R01900 (acnA), as in step 2 of reaction sequence 3.
11) cis-Aconitate => Citrate. Reaction R01325 (acnA), as in step 2 of reaction sequence 3.
12) Citrate => (3S)-Citryl-CoA. Reaction R01322. No gene is listed for this step.
13) (3S)-Citryl-CoA => Oxaloacetate + Acetyl-CoA. Reaction R00354. No gene is listed for this step.

Reaction sequence 10 (genes listed for only part of it):
1) D-Gluconic acid => 2-Dehydro-3-deoxy-D-gluconate. Reaction R01538. No gene is listed for this step.
2) 2-Dehydro-3-deoxy-D-gluconate => 2-Dehydro-3-deoxy-6-phospho-D-gluconate. ATP + 2-Dehydro-3-deoxy-D-gluconate <=> ADP + 2-Dehydro-3-deoxy-6-phospho-D-gluconate (R01541, EC 2.7.1.45). Catalysed by 2-dehydro-3-deoxygluconokinase: SVTN_24270.
3) 2-Dehydro-3-deoxy-6-phospho-D-gluconate <=> D-Glyceraldehyde 3-phosphate + Pyruvate (R05605, EC 4.1.2.14). Catalysed by 2-dehydro-3-deoxyphosphogluconate aldolase / (4S)-4-hydroxy-2-oxoglutarate aldolase: SVTN_11200.
4) D-Glyceraldehyde 3-phosphate <=> 3-Phospho-D-glyceroyl phosphate. Reaction R01061 (SVTN_04145, SVTN_09355, SVTN_38405), as in step 6 of reaction sequence 2.
5) 3-Phospho-D-glyceroyl phosphate <=> 3-Phospho-D-glycerate. Reaction R01512 (pgk), as in step 7 of reaction sequence 2.

Further reactions:
Acetyl-CoA => Malonyl-CoA. ATP + Acetyl-CoA + HCO3- <=> ADP + Orthophosphate + Malonyl-CoA (R00742, EC 6.4.1.2). Catalysed by acetyl-CoA carboxylase biotin carboxyl carrier protein: SVTN_30110; acetyl-CoA/propionyl-CoA/long-chain acyl-CoA carboxylase, biotin carboxylase, biotin carboxyl carrier protein: SVTN_23855, SVTN_28585.
3-Hydroxypropionyl-CoA => Propenoyl-CoA. 3-Hydroxypropionyl-CoA <=> Propenoyl-CoA + H2O (R03045, EC 4.2.1.17). Catalysed by 3-hydroxyacyl-CoA dehydrogenase / enoyl-CoA hydratase / 3-hydroxybutyryl-CoA epimerase: SVTN_31430.
Crotonoyl-CoA <=> (S)-3-Hydroxybutanoyl-CoA. (S)-3-Hydroxybutanoyl-CoA <=> Crotonoyl-CoA + H2O (R03026, EC 4.2.1.17). Catalysed by 3-hydroxyacyl-CoA dehydrogenase / enoyl-CoA hydratase / 3-hydroxybutyryl-CoA epimerase: SVTN_31430.
(S)-3-Hydroxybutanoyl-CoA <=> Acetoacetyl-CoA. (S)-3-Hydroxybutanoyl-CoA + NAD+ <=> Acetoacetyl-CoA + NADH + H+ (R01975, EC 1.1.1.35). Catalysed by 3-hydroxyacyl-CoA dehydrogenase / enoyl-CoA hydratase / 3-hydroxybutyryl-CoA epimerase: SVTN_31430.
Acetoacetyl-CoA <=> Acetyl-CoA. 2 Acetyl-CoA <=> CoA + Acetoacetyl-CoA (R00238, EC 2.3.1.16, 2.3.1.9). Catalysed by acetyl-CoA C-acetyltransferase: SVTN_02915, SVTN_11580, SVTN_15050, SVTN_26040, SVTN_31425, SVTN_34410, SVTN_35815.
(2S)-Ethylmalonyl-CoA <=> (2R)-Ethylmalonyl-CoA (R09979, EC 5.1.99.1). Catalysed by methylmalonyl-CoA/ethylmalonyl-CoA epimerase: SVTN_26035.
(2R)-Ethylmalonyl-CoA <=> (2S)-Methylsuccinyl-CoA (R09292, EC 5.4.99.63). Catalysed by ethylmalonyl-CoA mutase: SVTN_30765.
Hydrogen peroxide => Oxygen. 2 Hydrogen peroxide <=> Oxygen + 2 H2O (R00009, EC 1.11.1.6). Catalysed by catalase: SVTN_25235, SVTN_30260, SVTN_37845.
Glycine => L-Serine. 5,10-Methylenetetrahydrofolate + Glycine + H2O <=> Tetrahydrofolate + L-Serine (R00945, EC 2.1.2.1). Catalysed by glycine hydroxymethyltransferase: glyA (SVTN_23445), SVTN_25855, SVTN_26480, SVTN_37035.
(S)-Malate <=> Pyruvate. (S)-Malate + NAD+ <=> Pyruvate + CO2 + NADH + H+ (R00214, EC 1.1.1.38). Catalysed by malate dehydrogenase (oxaloacetate-decarboxylating): SVTN_14500, SVTN_25560.
Acetate => Acetyl-CoA. ATP + Acetate + CoA <=> AMP + Diphosphate + Acetyl-CoA (R00235, EC 6.2.1.1). Catalysed by acetyl-CoA synthetase: SVTN_17310, SVTN_30220.
10-Formyltetrahydrofolate => 5,10-Methenyltetrahydrofolate. 5,10-Methenyltetrahydrofolate + H2O <=> 10-Formyltetrahydrofolate + H+ (R01655, EC 3.5.4.9). Catalysed by methylenetetrahydrofolate dehydrogenase (NADP+) / methenyltetrahydrofolate cyclohydrolase: SVTN_23390, SVTN_37920.
5,10-Methenyltetrahydrofolate => 5,10-Methylenetetrahydrofolate. 5,10-Methylenetetrahydrofolate + NADP+ <=> 5,10-Methenyltetrahydrofolate + NADPH (R01220, EC 1.5.1.5). Catalysed by methylenetetrahydrofolate dehydrogenase (NADP+) / methenyltetrahydrofolate cyclohydrolase: SVTN_23390, SVTN_37920.
5,10-Methylenetetrahydrofolate => 5-Methyltetrahydrofolate. 5-Methyltetrahydrofolate + NAD+ <=> 5,10-Methylenetetrahydrofolate + NADH + H+ (R07168, EC 1.5.1.54). Catalysed by methylenetetrahydrofolate reductase (NADH): SVTN_03340, SVTN_10220, SVTN_21140, SVTN_37000.
3-Oxopropanoate => Acetyl-CoA. 3-Oxopropanoate + CoA + NAD+ <=> Acetyl-CoA + CO2 + NADH + H+ (R00705, EC 1.2.1.18, 1.2.1.27). Catalysed by malonate-semialdehyde dehydrogenase (acetylating) / methylmalonate-semialdehyde dehydrogenase: SVTN_13515.
3-Oxopropanoate => Acetyl-CoA. 3-Oxopropanoate + CoA + NADP+ <=> Acetyl-CoA + CO2 + NADPH + H+ (R00706, EC 1.2.1.18). Catalysed by malonate-semialdehyde dehydrogenase (acetylating) / methylmalonate-semialdehyde dehydrogenase: SVTN_13515.
O-Acetyl-L-serine + Hydrogen sulfide => L-Cysteine. O-Acetyl-L-serine + Hydrogen sulfide <=> L-Cysteine + Acetate (R00897, EC 2.5.1.47). Catalysed by cysteine synthase: SVTN_04780.
D-Ribose 5-phosphate <=> 5-Phospho-alpha-D-ribose 1-diphosphate. ATP + D-Ribose 5-phosphate <=> AMP + 5-Phospho-alpha-D-ribose 1-diphosphate (R01049, EC 2.7.6.1). Catalysed by ribose-phosphate pyrophosphokinase: SVTN_15445.
2-Oxoglutarate <=> L-Glutamate. L-Glutamate + NADP+ + H2O <=> 2-Oxoglutarate + Ammonia + NADPH + H+ (R00248, EC 1.4.1.3). Catalysed by glutamate dehydrogenase (NAD(P)+): SVTN_05135.
L-Glutamate => L-threo-3-Methylaspartate. L-threo-3-Methylaspartate <=> L-Glutamate (R00262, EC 5.4.99.1). Catalysed by methylaspartate mutase sigma subunit: SVTN_01960; methylaspartate mutase epsilon subunit: SVTN_01955.
(Z)-But-2-ene-1,2,3-tricarboxylate <=> (2S,3R)-3-Hydroxybutane-1,2,3-tricarboxylate. (2S,3R)-3-Hydroxybutane-1,2,3-tricarboxylate <=> (Z)-But-2-ene-1,2,3-tricarboxylate + H2O (R04425, EC 4.2.1.99). Catalysed by aconitate hydratase A / 2-methylisocitrate dehydratase: acnA.
(S)-Malate <=> Acetyl-CoA + Glyoxylate. (S)-Malate + CoA <=> Acetyl-CoA + H2O + Glyoxylate (R00472, EC 2.3.3.9). Catalysed by malate synthase: SVTN_30350.
Pyruvate => Acetyl-CoA. Pyruvate + CoA + NAD+ <=> Acetyl-CoA + CO2 + NADH + H+ (R00209, EC 1.2.1.104). Catalysed by pyruvate dehydrogenase E1 component: SVTN_10615, SVTN_11875; dihydrolipoyl dehydrogenase: SVTN_10600, SVTN_19360; pyruvate dehydrogenase E2 component (dihydrolipoyllysine-residue acetyltransferase): SVTN_10605.
Crotonoyl-CoA => Butanoyl-CoA. Butanoyl-CoA + NADP+ <=> Crotonoyl-CoA + NADPH + H+ (R09738, EC 1.3.1.86). Catalysed by crotonyl-CoA reductase: SVTN_30770.
(S)-3-Hydroxybutanoyl-CoA <=> Acetoacetyl-CoA. (S)-3-Hydroxybutanoyl-CoA + NADP+ <=> Acetoacetyl-CoA + NADPH + H+ (R01976, EC 1.1.1.157). Catalysed by 3-hydroxybutyryl-CoA dehydrogenase: SVTN_04590, SVTN_07370, SVTN_18560, SVTN_25970, SVTN_30780, SVTN_36690.
2-Oxoglutarate => Succinyl-CoA. 2-Oxoglutarate + CoA + NAD+ <=> Succinyl-CoA + CO2 + NADH + H+ (R08549, EC 1.2.1.105). Catalysed by dihydrolipoyl dehydrogenase: SVTN_10600, SVTN_19360; multifunctional 2-oxoglutarate metabolism enzyme: kgd.
alpha-D-Glucose 6-phosphate <=> beta-D-Fructose 6-phosphate (R02740, EC 5.3.1.9). Catalysed by glucose-6-phosphate isomerase: SVTN_09320.
L-Serine => Ammonia + Pyruvate. L-Serine <=> Pyruvate + Ammonia (R00220, EC 4.3.1.17, 4.3.1.19). Catalysed by L-serine dehydratase: SVTN_26475, SVTN_37060; threonine dehydratase: SVTN_23990, SVTN_38375.
Ammonia => Carbamoyl phosphate. ATP + Ammonia + HCO3- <=> ADP + Carbamoyl phosphate + H2O (R00150, EC 2.7.2.2). Catalysed by carbamate kinase: SVTN_30865.
D-Gluconic acid => 6-Phospho-D-gluconate. ATP + D-Gluconic acid <=> ADP + 6-Phospho-D-gluconate (R01737, EC 2.7.1.12). Catalysed by gluconokinase: SVTN_07860.
Formaldehyde => Formate. S-(Hydroxymethyl)glutathione + NAD+ <=> S-Formylglutathione + NADH + H+ (R06983, EC 1.1.1.284). Catalysed by S-(hydroxymethyl)glutathione dehydrogenase / alcohol dehydrogenase: SVTN_08075, SVTN_11240, SVTN_37385.
D-Glucono-1,5-lactone => D-Gluconic acid. D-Glucono-1,5-lactone + H2O <=> D-Gluconic acid (R01519, EC 3.1.1.17). Catalysed by gluconolactonase: SVTN_35080.

Name of this pathway: Carbon metabolism - Streptomyces vietnamensis
KEGG pathway svt01200
Class: Pathway map

Carbon metabolism is the most basic aspect of life. This map presents an overall view of central carbon metabolism, where the number of carbons is shown for each compound denoted by a circle, excluding a cofactor (CoA, CoM, THF, or THMPT) that is replaced by an asterisk. The map contains carbon utilization pathways of glycolysis (map00010), pentose phosphate pathway (map00030), and citrate cycle (map00020), and six known carbon fixation pathways (map00710 and map00720) as well as some pathways of methane metabolism (map00680). The six carbon fixation pathways are: (1) reductive pentose phosphate cycle (Calvin cycle) in plants and cyanobacteria that perform oxygenic photosynthesis, (2) reductive citrate cycle in photosynthetic green sulfur bacteria and some chemolithoautotrophs, (3) 3-hydroxypropionate bi-cycle in photosynthetic green nonsulfur bacteria, two variants of 4-hydroxybutyrate pathways in Crenarchaeota called (4) hydroxypropionate-hydroxybutyrate cycle and (5) dicarboxylate-hydroxybutyrate cycle, and (6) reductive acetyl-CoA pathway in methanogenic bacteria.

Modules complete in this genome:
Serine biosynthesis, glycerate-3P => serine (M00020)
Citrate cycle, first carbon oxidation, oxaloacetate => 2-oxoglutarate (M00010)
Citrate cycle, second carbon oxidation, 2-oxoglutarate => oxaloacetate (M00011)
Glycolysis, core module involving three-carbon compounds (M00002)
Pentose phosphate pathway (Pentose phosphate cycle) (M00004)
PRPP biosynthesis, ribose-5P => PRPP (M00005)
Pentose phosphate pathway, oxidative phase, glucose-6P => ribulose-5P (M00006)
Glycolysis (Embden-Meyerhof pathway), glucose => pyruvate (M00001)
Pentose phosphate pathway, non-oxidative phase, fructose-6P => ribose-5P (M00007)
Citrate cycle (TCA cycle, Krebs cycle) (M00009)
Propanoyl-CoA metabolism, propanoyl-CoA => succinyl-CoA (M00741)
Glycine cleavage system (M00621)
Phosphate acetyltransferase-acetate kinase pathway, acetyl-CoA => acetate (M00579)
CAM (Crassulacean acid metabolism), dark (M00168)
Pyruvate oxidation, pyruvate => acetyl-CoA (M00307)
